Purine and Pyrimidine Biosynthesis in Escherichia coli UTI89
Subsystem of Escherichia coli UTI89 UPEC (Bhagyasri20/ScRNA_seq), a genome-scale metabolic model of Escherichia coli UTI89. It holds 22 reactions and 27 genes.
The model file names no subsystems; reactions are grouped by the subsystem or pathway that their identifiers have in BiGG, VMH, KEGG or MetaCyc, so a group may be only a fragment of its pathway.

1. GAR transformylase-T (GART), EC 2.1.2, 2.1.2.-
   ATP-energy + Formate + N1-(5-Phospho-D-ribosyl)glycinamide => ADP + N2-Formyl-N1-(5-phospho-D-ribosyl)glycinamide + H+ + phosphate  (cytosol)
   Genes: 364106.8.peg.2087

2. Phosphoribosylformylglycinamidine Synthase (PRFGS), EC 6.3.5.3
   ATP-energy + N2-Formyl-N1-(5-phospho-D-ribosyl)glycinamide + L-glutamine + H2O => ADP + 2-(Formamido)-N1-(5-phospho-D-ribosyl)acetamidine + L-glutamate + 2 H+ + phosphate  (cytosol)
   Genes: 364106.8.2877_5_6.peg or 364106.8.2877_5_6.peg

3. Phosphoribosylaminoimidazole synthase (PRAIS), EC 6.3.3.1
   ATP-energy + 2-(Formamido)-N1-(5-phospho-D-ribosyl)acetamidine => ADP + 5-amino-1-(5-phospho-D-ribosyl)imidazole + H+ + phosphate  (cytosol)
   Genes: 364106.8.2820_8.peg

4. Aspartate carbamoyltransferase (ASPCT), EC 2.1.3.2
   L-aspartate + Carbamoyl phosphate => N-Carbamoyl-L-aspartate + H+ + phosphate  (cytosol)
   Genes: 364106.8.4727_5.peg

5. Dihydroorotase (DHORTS), EC 3.5.2.3
   (S)-dihydroorotate + H2O <=> N-Carbamoyl-L-aspartate + H+  (cytosol)
   Genes: 364106.8.1264_6.peg

6. CTP Synthase (Glutamine) (CTPS2), EC 6.3.4.2
   ATP-energy + L-glutamine + H2O + UTP => ADP + CTP + L-glutamate + 2 H+ + phosphate  (cytosol)
   Genes: 364106.8.3128_19.peg

7. Dihydoorotic acid dehydrogenase (quinone8) (DHORD2)
   (S)-dihydroorotate + Ubiquinone-8 => Orotate + Ubiquinol-8  (cytosol)
   Genes: 364106.8.1086_7.peg

8. Dihydroorotic acid (menaquinone-8) (DHORD5)
   (S)-dihydroorotate + Menaquinone 8 => Menaquinol 8 + Orotate  (cytosol)
   Genes: 364106.8.1086_7.peg

9. (S)-Dihydroorotateoxygen oxidoreductase (DHORDi), EC 1.3.99.11
   (S)-dihydroorotate + O2 => Hydrogen peroxide + Orotate  (cytosol)
   Genes: 364106.8.peg.1086

10. Orotidine-5'-Phosphate Decarboxylase (OMPDC), EC 4.1.1.23
   H+ + Orotidine 5-phosphate => CO2 + UMP  (cytosol)
   Genes: 364106.8.1591_14.peg

11. Pseudouridylate synthase (YUMPS)
   Alpha-D-ribose 5-phosphate + Uracil <=> H2O + Pseudouridine 5-phosphate  (cytosol)
   Genes: (364106.8.peg.1288 and 364106.8.peg.1338 and 364106.8.peg.1576 and 364106.8.peg.195 and 364106.8.peg.2492 and 364106.8.peg.2917) or (364106.8.peg.2628 and 364106.8.peg.3560)

12. Glutamine Phosphoribosyldiphosphate Amidotransferase (GLUPRT), EC 2.4.2.14
   L-glutamine + H2O + 5-Phospho-alpha-D-ribose 1-diphosphate => L-glutamate + Diphosphate + 5-Phospho-beta-D-ribosylamine  (cytosol)
   Genes: 364106.8.2622.peg

13. Phosphoribosylaminoimidazolesuccinocarboxamide synthase (PRASCSi), EC 6.3.2.6
   5-amino-1-(5-phospho-D-ribosyl)imidazole-4-carboxylate + L-aspartate + ATP-energy => (S)-2-[5-Amino-1-(5-phospho-D-ribosyl)imidazole-4-carboxamido]succinate + ADP + H+ + phosphate  (cytosol)
   Genes: 364106.8.2808_10.peg

14. Adenylosuccinate lyase (ADSL2r), EC 4.3.2.2
   (S)-2-[5-Amino-1-(5-phospho-D-ribosyl)imidazole-4-carboxamido]succinate <=> 5-Amino-1-(5-Phospho-D-ribosyl)imidazole-4-carboxamide + Fumarate  (cytosol)
   Genes: 364106.8.peg.1334

15. Phosphoribosylaminoimidazolecarboxamide Formyltransferase (AICART), EC 2.1.2.3
   10-Formyltetrahydrofolate + 5-Amino-1-(5-Phospho-D-ribosyl)imidazole-4-carboxamide <=> 5-Formamido-1-(5-phospho-D-ribosyl)imidazole-4-carboxamide + 5,6,7,8-Tetrahydrofolate  (cytosol)
   Genes: 364106.8.3733_12.peg

16. IMP Cyclohydrolase (IMPC), EC 2.1.2.3, 3.5.4.10
   H2O + IMP <=> 5-Formamido-1-(5-phospho-D-ribosyl)imidazole-4-carboxamide  (cytosol)
   Genes: 364106.8.3733_12.peg

17. Adenylsuccinate lyase (ADSL1r), EC 4.3.2.2
   N6-(1,2-Dicarboxyethyl)-AMP <=> AMP + Fumarate  (cytosol)
   Genes: 364106.8.peg.1334

18. Adenylosuccinate Synthase (ADSS), EC 6.3.4.4
   L-aspartate + GTP + IMP => N6-(1,2-Dicarboxyethyl)-AMP + GDP + 2 H+ + phosphate  (cytosol)
   Genes: 364106.8.4651.peg

19. Guanylate kinase (GMPdATP) (GK2), EC 2.7.4.8
   DATP + GMP <=> DADP + GDP  (cytosol)
   Genes: 364106.8.peg.4100 or 364106.8.peg.4570

20. GMP Reductase (GMPR), EC 1.7.1.7
   GMP + 2 H+ + NADPH => IMP + NADP+ + Ammonium  (cytosol)
   Genes: 364106.8.242.peg

21. IMP Dehydrogenase (IMPD), EC 1.1.1.205
   H2O + IMP + NAD+ => H+ + NADH + Xanthosine 5-phosphate  (cytosol)
   Genes: 364106.8.2829_19.peg

22. GMP Synthase (GMPS2), EC 6.3.5.2
   ATP-energy + L-glutamine + H2O + Xanthosine 5-phosphate => AMP + L-glutamate + GMP + 2 H+ + Diphosphate  (cytosol)
   Genes: 364106.8.2830_17.peg